Reactions with no subsystem in Cellulomonas fimi (strain ATCC 484 / DSM 20113 / JCM 1341 / NBRC 15513 / NCIMB 8980 / NCTC 7547) (part 3 of 5)
Subsystem of Path2Models BMID000000140367, a genome-scale metabolic model of Cellulomonas fimi (strain ATCC 484 / DSM 20113 / JCM 1341 / NBRC 15513 / NCIMB 8980 / NCTC 7547). It holds 679 reactions and 476 genes.

reaction | equation | compartment | EC | gene rule | PMID
MNXR47463_i | CO(2) + an acetoacetyl-[acp] + holo-[acyl-carrier protein] <-> acetyl-[acyl-carrier protein] + a malonyl-[acp] | intracellular | 2.3.1.41 | MetaCyc_GJFK_2298_MONOMER | -
MNXR61508_i | CO(2) + a 3-oxoacyl-[acp] + holo-[acyl-carrier protein] <-> a malonyl-[acp] + acyl-[acyl-carrier protein] | intracellular | 2.3.1.41 | MetaCyc_GJFK_2298_MONOMER | -
MNXR24531_i | CoA + CO(2) + a 3-oxo-behenoyl-[acp] <-> icosanoyl-CoA(4-) + a malonyl-[acp] | intracellular | 2.3.1.41 | MetaCyc_GJFK_2298_MONOMER | -
MNXR37881_i | CO(2) + a 3-oxo-octanoyl-[acp] + holo-[acyl-carrier protein] <-> a malonyl-[acp] + a hexanoyl-[acp] | intracellular | 2.3.1.41 | - | -
MNXR64038_i | a cis-docos-3-enoyl-[acp] + a malonyl-[acp] <-> a cis-delta5-3-oxo-C24:1-[acp] + CO(2) + holo-[acyl-carrier protein] | intracellular | 2.3.1.41 | - | -
MNXR64047_i | a cis-delta13-C32:1-[acp] + a malonyl-[acp] <-> a cis-delta15-3-oxo-C34:1-[acp] + CO(2) + holo-[acyl-carrier protein] | intracellular | 2.3.1.41 | - | -
MNXR64034_i | a cis-delta11-C30:1-[acp] + a malonyl-[acp] <-> a cis-delta13-3-oxo-C32:1-[acp] + CO(2) + holo-[acyl-carrier protein] | intracellular | 2.3.1.41 | - | -
MNXR64045_i | a cis-delta5-C24:1-[acp] + a malonyl-[acp] <-> a cis-delta7-3-oxo-C26:1-[acp] + CO(2) + holo-[acyl-carrier protein] | intracellular | 2.3.1.41 | - | -
MNXR64020_i | a cis-delta11-3-oxo-C30:1-[acp] + CO(2) + holo-[acyl-carrier protein] <-> a cis-delta9-C28:1-[acp] + a malonyl-[acp] | intracellular | 2.3.1.41 | - | -
MNXR64009_i | a cis-delta17-C36:1-[acp] + a malonyl-[acp] <-> a cis-delta19-3-oxo-C38:1-[acp] + CO(2) + holo-[acyl-carrier protein] | intracellular | 2.3.1.41 | - | -
MNXR64084_i | a cis-delta15-C34:1-[acp] + a malonyl-[acp] <-> a cis-delta17-3-oxo-C36:1-[acp] + CO(2) + holo-[acyl-carrier protein] | intracellular | 2.3.1.41 | - | -
MNXR37413_i | a 3-oxo-pimelyl-[acp] methyl ester + CO(2) + holo-[acyl-carrier protein] <-> a glutaryl-[acp] methyl ester + a malonyl-[acp] | intracellular | 2.3.1.41 | - | -
MNXR63989_i | an octanoyl-[acp] + lipoylprotein <-> a [lipoyl-carrier protein] N6-octanoyl-L-lysine + holo-[acyl-carrier protein] | intracellular | 2.3.1.181 | MetaCyc_GJFK_2244_MONOMER | -
MNXR62756_i | a [glycine-cleavage complex H protein] N6-octanoyl-L-lysine + lipoylprotein <-> a [lipoyl-carrier protein] N6-octanoyl-L-lysine + glycine cleavage system lipoyl carrier | intracellular | 2.3.1.- | - | -
MNXR63877_i | ATP + octanoate + lipoylprotein <-> diphosphate(3-) + AMP + a [lipoyl-carrier protein] N6-octanoyl-L-lysine | intracellular | - | - | -
MNXR63990_i | 2 5'-deoxyadenosine + 2 L-methionine zwitterion + a [lipoyl-carrier protein] N6-lipoyl-L-lysine <-> 2 S-adenosyl-L-methionine + a [lipoyl-carrier protein] N6-octanoyl-L-lysine + 2 hydrogen sulfide | intracellular | 2.8.1.8 | MetaCyc_GJFK_2246_MONOMER | -
MNXR24116_i | H(+) + S-adenosyl-L-homocysteine + a [protein]-N5-methyl-L-glutamine <-> S-adenosyl-L-methionine + a [protein]-L-glutamine | intracellular | - | MetaCyc_GJFK_882_MONOMER | -
MNXR61902_i | H2O + a [protein]-L-glutamine <-> NH4(+) + peptidyl-glutamate | intracellular | 3.5.1.44 | MetaCyc_GJFK_713_MONOMER | -
MNXR62931_i | H(+) + 2-iminoacetate + H2O <-> NH4(+) + glyoxylate | intracellular | 1.4.3.19 | - | -
MNXR3074_i | D-threo-isocitrate(3-) <-> succinate(2-) + glyoxylate | intracellular | 4.1.3.1 | MetaCyc_GJFK_2869_MONOMER | -
RXN-13990 | L-4-hydroxy-2-keto-glutarate: C5H4O6 <-> glyoxylate + pyruvate | intracellular | - | MetaCyc_GJFK_3337_MONOMER | -
MNXR7278_i: glycine:NAD+ oxidoreductase (deaminating) | H2O + glycine + NAD(+) <-> H(+) + NADH(2-) + NH4(+) + glyoxylate | intracellular | 1.4.1.1, 1.4.1.10 | MetaCyc_GJFK_3781_MONOMER | -
MNXR23949_i | H(+) + NADH(2-) + a trans hex-2-enoyl-[acp] <-> a hexanoyl-[acp] + NAD(+) | intracellular | 1.3.1.9 | - | -
MNXR63793_i | H(+) + a hexanoyl-[acp] + malonyl-CoA <-> CoA + CO(2) + a 3-oxo-octanoyl-[acp] | intracellular | 2.3.1.41 | MetaCyc_GJFK_2298_MONOMER | -
MNXR731_i: R03758 | 2 H(+) + L-2-amino-3-oxobutanoate <-> ammonioacetone + CO(2) | intracellular | 1.1.1.103 | - | -
MNXR61624_i | CoA + 4-methyl-2-oxopentanoate + NAD(+) <-> NADH(2-) + CO(2) + isovaleryl-CoA | intracellular | 1.2.1.- | MetaCyc_GJFK_2237_MONOMER | -
MNXR61480_i | CO(2) + 2 reduced ferredoxin + succinyl-CoA <-> CoA + 2 oxidized ferredoxin + 2-oxoglutarate | intracellular | 1.2.7.3 | - | -
MNXR33709_i: L-Lysine:2-oxoglutarate 6-aminotransferase | 2-oxoglutarate + L-lysinium(1+) <-> allysine zwitterion + L-glutamate | intracellular | 2.6.1.36 | - | -
MNXR63614_i | 2 H2O + 2 ATP + 2 L-glutamine zwitterion + cobyrinate <-> 3 H(+) + 2 ADP + 2 L-glutamate + 2 phosphate + cob(II)yrinic acid a,c diamide(4-) | intracellular | 6.3.5.11 | MetaCyc_GJFK_1898_MONOMER or MetaCyc_GJFK_1961_MONOMER | -
MNXR63001_i | L-glutamate + N-acetylglutaminylglutamine amide <-> L-glutamine zwitterion + N-acetylglutaminylglutamine | intracellular | - | MetaCyc_GJFK_2718_MONOMER | -
MNXR63000_i | H(+) + CoA + H2O + N-acetylglutaminylglutamine <-> acetyl-CoA(4-) + 2 L-glutamine zwitterion | intracellular | - | - | -
MNXR22346_i | H2O + 3-[(3aS,4S,5R,7aS)-5-hydroxy-7a-methyl-1-oxo-octahydro-1H-inden-4-yl]-3-oxopropanoyl-CoA <-> H(+) + 3-[(3aS,4S,5R,7aS)-5-hydroxy-7a-methyl-1-oxo-octahydro-1H-indene-4-carboxylate + acetyl-CoA(4-) | intracellular | 3.1.2.- | - | -
MNXR55828_i | (R)-dihydrolipoamide + acetyl-CoA(4-) <-> CoA + S-acetyldihydrolipoamide | intracellular | 2.3.1.12 | MetaCyc_GJFK_257_MONOMER | -
MNXR63113_i | CoA + 3-oxodecanoyl-CoA <-> acetyl-CoA(4-) + octanoyl-CoA(4-) | intracellular | 2.3.1.16 | - | -
MNXR21332_i | CoA + 4-hydroxybenzoyl-acetyl-CoA <-> acetyl-CoA(4-) + 4-hydroxybenzoyl-CoA(4-) | intracellular | 2.3.1.16 | MetaCyc_GJFK_2153_MONOMER or MetaCyc_GJFK_2664_MONOMER or MetaCyc_GJFK_3240_MONOMER | -
MNXR62627_i | CoA + 3-oxohexanoyl-CoA <-> acetyl-CoA(4-) + butanoyl-CoA | intracellular | 2.3.1.16 | - | -
MNXR22325_i | CoA + 3,22-dioxochol-4-en-24-oyl-CoA <-> acetyl-CoA(4-) + 3-oxo-23,24-bisnorchol-4-en-22-oyl-CoA | intracellular | 2.3.1.16 | MetaCyc_GJFK_2153_MONOMER or MetaCyc_GJFK_2664_MONOMER or MetaCyc_GJFK_3240_MONOMER | -
MNXR61851_i | CoA + acetoacetyl-CoA <-> 2 acetyl-CoA(4-) | intracellular | 2.3.1.9 | MetaCyc_GJFK_2600_MONOMER or MetaCyc_GJFK_3040_MONOMER | -
MNXR62028_i | CoA + 2-methylacetoacetyl-CoA(4-) <-> acetyl-CoA(4-) + propanoyl-CoA | intracellular | 2.3.1.9 | MetaCyc_GJFK_2600_MONOMER or MetaCyc_GJFK_3040_MONOMER | -
MNXR62625_i | CoA + β-ketovaleryl-CoA <-> acetyl-CoA(4-) + propanoyl-CoA | intracellular | 2.3.1.9 | MetaCyc_GJFK_2600_MONOMER or MetaCyc_GJFK_3040_MONOMER | -
MNXR62077_i | diphosphate(3-) + AMP + propanoyl-CoA <-> CoA + ATP + propionate | intracellular | 6.2.1.17 | - | -
MNXR63875_i | a biotinylated [BCCP dimer] + malonyl-CoA <-> a carboxylated-biotinylated [BCCP dimer] + acetyl-CoA(4-) | intracellular | 6.4.1.2 | - | -
MNXR56842_i: Acetyl-CoA:2-deoxystreptamine-antibiotic N3'-acetyltransferase | CoA + N(3')-acetyl-2-deoxystreptamine antibiotic <-> a 2-deoxystreptamine antibiotic + acetyl-CoA(4-) | intracellular | 2.3.1.81 | MetaCyc_GJFK_2341_MONOMER | -
MNXR61343_i: L-glutamate:ferredoxin oxidoreductase (deaminating) | 3 H(+) + NH4(+) + 2 reduced ferredoxin + 2-oxoglutarate <-> 2 oxidized ferredoxin + H2O + L-glutamate | intracellular | 1.4.7.1 | MetaCyc_GJFK_1832_MONOMER | -
MNXR56779_i: hydrogen:ferredoxin oxidoreductase | 2 H(+) + reduced ferredoxin <-> oxidized ferredoxin + H2 | intracellular | 1.12.7.2, 1.12.99.- | MetaCyc_GJFK_2609_MONOMER | -
MNXR3956_i: 3-methyl-2-oxobutanoate:NAD+ oxidoreductase (CoA-mehtylpropanoylating) | CoA + 3-methyl-2-oxobutanoate + NAD(+) <-> NADH(2-) + CO(2) + isobutyryl-CoA | intracellular | 1.2.1.25 | - | -
MNXR32040_i: (S)-3-methyl-2-oxopentanoate:NAD+ 2-oxidoreductase (CoA-methylbutanoylating) | CoA + (S)-3-methyl-2-oxovalerate + NAD(+) <-> NADH(2-) + CO(2) + 2-methylbutanoyl-CoA | intracellular | 1.2.1.-, 1.2.1.25 | MetaCyc_GJFK_2596_MONOMER | -
MNXR20389_i | glycine + a [glycine-cleavage complex H protein] N6-lipoyl-L-lysine <-> a [glycine-cleavage complex H protein] N6-aminomethyldihydrolipoyl-L-lysine + CO(2) | intracellular | 1.4.4.2 | - | -
MNXR20390_i | a [glycine-cleavage complex H protein] N6-aminomethyldihydrolipoyl-L-lysine + (6S)-5,6,7,8-tetrahydrofolate <-> a [glycine-cleavage complex H protein] N6-dihydrolipoyl-L-lysine + NH4(+) + (6R)-5,10-methylenetetrahydrofolate | intracellular | 2.1.2.10 | MetaCyc_GJFK_3780_MONOMER | -
MNXR23378_i | H(+) + NADH(2-) + a [glycine-cleavage complex H protein] N6-lipoyl-L-lysine <-> a [glycine-cleavage complex H protein] N6-dihydrolipoyl-L-lysine + NAD(+) | intracellular | 1.8.1.4 | MetaCyc_GJFK_2237_MONOMER | -
MNXR23934_i | H(+) + NADH(2-) + a trans-octadec-2-enoyl-[acp] <-> a stearoyl-[acp] + NAD(+) | intracellular | 1.3.1.9 | - | -
RXN-13872 | NAD(+) <-> cyclic ADP-ribose: C15H20N5O13P2 + nicotinamide | intracellular | - | - | -
RXN-13873 | cyclic ADP-ribose: C15H20N5O13P2 + H2O <-> ADP-D-ribose + H(+) | intracellular | - | - | -
MNXR37719_i | 5,6,7,8-tetrahydrobiopterin + NAD(+) <-> H(+) + NADH(2-) + 7,8-dihydrobiopterin | intracellular | 1.5.1.- | - | -
MNXR37718_i | 4a-hydroxytetrahydrobiopterin <-> H2O + 7,8-dihydrobiopterin | intracellular | 4.2.1.96 | MetaCyc_GJFK_2766_MONOMER | -
MNXR61473_i | H(+) + NADH(2-) + a [lipoyl-carrier protein] N6-lipoyl-L-lysine <-> a [lipoyl-carrier protein] N6-dihydrolipoyl-L-lysine + NAD(+) | intracellular | 1.8.1.4 | MetaCyc_GJFK_2237_MONOMER | -
MNXR55548_i: Dihydrolipoamide:NAD+ oxidoreductase | H(+) + NADH(2-) + lipoamide <-> (R)-dihydrolipoamide + NAD(+) | intracellular | 1.8.1.4 | MetaCyc_GJFK_2237_MONOMER | -
MNXR22324_i | H(+) + NADH(2-) + 3,22-dioxochol-4-en-24-oyl-CoA <-> NAD(+) + 22-hydroxy-3-oxochol-4-en-24-oyl-CoA | intracellular | 1.1.1.35 | MetaCyc_GJFK_2154_MONOMER | -
MNXR62429_i | H(+) + NADH(2-) + acetoacetyl-CoA <-> (S)-3-hydroxybutanoyl-CoA(4-) + NAD(+) | intracellular | 1.1.1.35 | MetaCyc_GJFK_2154_MONOMER | -
MNXR21331_i | H(+) + NADH(2-) + 4-hydroxybenzoyl-acetyl-CoA <-> 3-(4-hydroxyphenyl)-3-hydroxy-propionyl-CoA + NAD(+) | intracellular | 1.1.1.35 | MetaCyc_GJFK_2154_MONOMER | -
MNXR21330_i | H2O + 4-coumaroyl-CoA <-> 3-(4-hydroxyphenyl)-3-hydroxy-propionyl-CoA | intracellular | 4.2.1.17 | MetaCyc_GJFK_2663_MONOMER | -
MNXR62629_i | H(+) + NADH(2-) + 3-oxohexanoyl-CoA <-> (S)-3-hydroxyhexanoyl-CoA + NAD(+) | intracellular | 1.1.1.35 | MetaCyc_GJFK_2154_MONOMER | -
MNXR62610_i | H(+) + NADH(2-) + 3-oxodecanoyl-CoA <-> (S)-3-hydroxydecanoyl-CoA + NAD(+) | intracellular | 1.1.1.35 | MetaCyc_GJFK_2154_MONOMER | -
MNXR22345_i | H(+) + NADH(2-) + 3-[(3aS,4S,5R,7aS)-5-hydroxy-7a-methyl-1-oxo-octahydro-1H-inden-4-yl]-3-oxopropanoyl-CoA <-> NAD(+) + 3-[(3aS,4S,5R,7aS)-5-hydroxy-7a-methyl-1-oxo-octahydro-1H-inden-4-yl]-3-hydroxypropanoyl-CoA | intracellular | 1.1.1.35 | MetaCyc_GJFK_2154_MONOMER | -
MNXR22344_i | H2O + (2E)-3-[(3aS,4S,5R,7aS)-5-hydroxy-7a-methyl-1-oxo-octahydro-1H-inden-4-yl]prop-2-enoyl-CoA <-> 3-[(3aS,4S,5R,7aS)-5-hydroxy-7a-methyl-1-oxo-octahydro-1H-inden-4-yl]-3-hydroxypropanoyl-CoA | intracellular | 4.2.1.- | - | -
MNXR22320_i | H(+) + NADH(2-) + 3,24-dioxocholest-4-en-26-oyl-CoA <-> NAD(+) + 24-hydroxy-3-oxocholest-4-en-26-oyl-CoA | intracellular | 1.1.1.35 | MetaCyc_GJFK_2154_MONOMER | -
MNXR61444_i | H(+) + NADH(2-) + 3-oxo-fatty acyl-CoA(4-) <-> a (3S)-3-hydroxyacyl-CoA + NAD(+) | intracellular | 1.1.1.211, 1.1.1.35 | MetaCyc_GJFK_2154_MONOMER | -
MNXR20333_i | H2O + a trans-2-enoyl-CoA <-> a (3S)-3-hydroxyacyl-CoA | intracellular | 4.2.1.17, 4.2.1.74 | MetaCyc_GJFK_2663_MONOMER | -
MNXR20609_i | a (3R)-3-hydroxyacyl-CoA <-> a (3S)-3-hydroxyacyl-CoA | intracellular | 5.1.2.3 | MetaCyc_GJFK_2154_MONOMER | -
MNXR30684_i: (R)-Propane-1,2-diol:NAD+ oxidoreductase | H(+) + NADH(2-) + (R)-lactaldehyde <-> NAD(+) + (R)-propane-1,2-diol | intracellular | 1.1.1.21, 1.1.1.77 | MetaCyc_GJFK_687_MONOMER or MetaCyc_GJFK_3028_MONOMER | -
MNXR645_i: (S)-Propane-1,2-diol:NAD+ oxidoreductase | H(+) + NADH(2-) + (S)-lactaldehyde <-> (S)-propane-1,2-diol + NAD(+) | intracellular | 1.1.1.77 | MetaCyc_GJFK_687_MONOMER or MetaCyc_GJFK_3028_MONOMER | -
MNXR21100_i | H(+) + NADH(2-) + 3-methoxy-4-hydroxyphenylglycolaldehyde <-> 3-methoxy-4-hydroxyphenylglycol + NAD(+) | intracellular | 1.1.1.1 | MetaCyc_GJFK_3029_MONOMER or MetaCyc_GJFK_3353_MONOMER | -
MNXR22914_i | H(+) + NADH(2-) + 3-methylthiopropanal <-> 3-methylthiopropanol + NAD(+) | intracellular | 1.1.1.1 | MetaCyc_GJFK_3029_MONOMER or MetaCyc_GJFK_3353_MONOMER | -
MNXR8926_i: Secondary_alcohol:NAD+ oxidoreductase | H(+) + NADH(2-) + ketone <-> a secondary alcohol + NAD(+) | intracellular | 1.1.1.1, 1.1.1.- | MetaCyc_GJFK_3029_MONOMER or MetaCyc_GJFK_3353_MONOMER | -
MNXR20704_i | H2O + octanal + NAD(+) <-> 2 H(+) + NADH(2-) + octanoate | intracellular | 1.2.1.3 | MetaCyc_GJFK_287_MONOMER or MetaCyc_GJFK_1094_MONOMER or MetaCyc_GJFK_1297_MONOMER or MetaCyc_GJFK_1565_MONOMER or MetaCyc_GJFK_2101_MONOMER | -
MNXR9877_i | 2 H(+) + AMP + NMNH <-> NADH(2-) + H2O | intracellular | 3.6.1.18, 3.6.1.22, 3.6.1.9 | MetaCyc_GJFK_1583_MONOMER or MetaCyc_GJFK_2181_MONOMER | -
RXN66-478 | phytol + NAD(+) <-> phytenal: C20H38O + NADH(2-) + H(+) | intracellular | - | MetaCyc_GJFK_3029_MONOMER or MetaCyc_GJFK_3353_MONOMER | -
MNXR16261_i: 3-Methylbutanol:NAD(P) oxidoreductase | H(+) + NADH(2-) + 3-methylbutanal <-> isoamylol + NAD(+) | intracellular | 1.1.1.1, 1.1.1.265 | MetaCyc_GJFK_3029_MONOMER or MetaCyc_GJFK_3353_MONOMER | -
MNXR22689_i | H(+) + NADH(2-) + 3-indoleglycolaldehyde <-> NAD(+) + indole-3-glycol | intracellular | 1.1.1.1 | MetaCyc_GJFK_3029_MONOMER or MetaCyc_GJFK_3353_MONOMER | -
MNXR18591_i: R09093 | (6R)-5,10-methylenetetrahydrofolate + H2O <-> formaldehyde + (6S)-5,6,7,8-tetrahydrofolate | intracellular | - | - | -
MNXR62026_i | (6S)-5,6,7,8-tetrahydrofolate + N-formylmethionyl-tRNA(fMet) <-> 10-formyltetrahydrofolate(2-) + L-methionyl-tRNA(fMet) | intracellular | 2.1.2.9 | MetaCyc_GJFK_1991_MONOMER | -
MNXR24226_i | H(+) + NH4(+) <-> NH4(+) | intracellular | - | - | -
MNXR61471_i | 7 H(+) + nitrite + 6 a reduced c-type cytochrome <-> NH4(+) + 2 H2O + 6 ferricytochrome c | intracellular | 1.7.2.2 | - | -
MNXR62554_i | H2O + 2 ferricytochrome c + dinitrogen <-> 2 H(+) + 2 a reduced c-type cytochrome + dinitrogen oxide | intracellular | 1.7.2.4 | - | -
MNXR62050_i | H2O + 2 ferricytochrome c + dinitrogen oxide <-> 2 H(+) + 2 a reduced c-type cytochrome + 2 nitric oxide | intracellular | 1.7.2.5 | - | -
MNXR61999_i | (S)-lactate + 2 ferricytochrome c <-> 2 a reduced c-type cytochrome + pyruvate | intracellular | 1.1.2.3 | MetaCyc_GJFK_1602_MONOMER or MetaCyc_GJFK_3372_MONOMER | -
MNXR63083_i | 3 H(+) + a reduced c-type cytochrome + nitric oxide <-> ferricytochrome c + hydroxylamine | intracellular | 1.7.2.- | - | -
MNXR61914_i | 2 H2O + 4 ferricytochrome c <-> 4 a reduced c-type cytochrome + dioxygen | intracellular | 1.9.3.1 | MetaCyc_GJFK_2216_MONOMER or MetaCyc_GJFK_2217_MONOMER or MetaCyc_GJFK_2209_MONOMER | -
MNXR62051_i | H2O + nitric oxide + ferricytochrome c <-> 2 H(+) + nitrite + a reduced c-type cytochrome | intracellular | 1.7.2.1 | MetaCyc_GJFK_1349_MONOMER | -
MNXR6785_i: chloride:oxygen oxidoreductase | dioxygen + Cl(-) <-> chlorite | intracellular | 1.13.11.49 | MetaCyc_GJFK_1292_MONOMER | -
MNXR62396_i | 2 H2O + chlorite + an oxidized electron acceptor <-> H(+) + perchlorate + AH2 | intracellular | 1.97.1.- | MetaCyc_GJFK_1344_MONOMER | -
MNXR56597_i: (R)-2-hydroxy-acid:acceptor 2-oxidoreductase | pyruvate + AH2 <-> (R)-lactate + an oxidized electron acceptor | intracellular | 1.1.99.6 | MetaCyc_GJFK_863_MONOMER or MetaCyc_GJFK_1610_MONOMER or MetaCyc_GJFK_2467_MONOMER | -
MNXR62000_i | pyruvate + AH2 <-> (S)-lactate + an oxidized electron acceptor | intracellular | - | MetaCyc_GJFK_1602_MONOMER | -
MNXR58323_i | 2 H2O + linoleate + an oxidized electron acceptor <-> AH2 + oleate + dioxygen | intracellular | 1.14.19.-, 1.14.19.6 | MetaCyc_GJFK_3402_MONOMER or MetaCyc_GJFK_3484_MONOMER or MetaCyc_GJFK_3491_MONOMER | -
MNXR63676_i | AH2 + benzoylsuccinyl-CoA <-> 2-carboxymethyl-3-hydroxyphenylpropionyl-CoA + an oxidized electron acceptor | intracellular | - | MetaCyc_GJFK_2154_MONOMER | -
MNXR57803_i: Chlorite:acceptor oxidoreductase | H(+) + H2O + chlorite + an oxidized electron acceptor <-> AH2 + chlorate | intracellular | 1.97.1.1 | - | -
MNXR22237_i | H2O + an all-trans-retinyl ester <-> oleate + all-trans-retinol | intracellular | 3.1.1.1 | MetaCyc_GJFK_2864_MONOMER | -
MNXR62631_i | H2O + a dietary all-trans-retinyl ester <-> oleate + all-trans-retinol | intracellular | 3.1.1.3 | MetaCyc_GJFK_372_MONOMER | -
MNXR22215_i | 2 Fe(2+) + 2 dioxygen <-> 2 Fe(3+) + 2 superoxide | intracellular | - | - | -
MNXR62621_i | H(+) + Fe(2+) + hydrogen peroxide <-> Fe(3+) + H2O + hydroxyl | intracellular | - | - | -
MNXR62372_i | H(+) + 8-oxo-dGTP <-> dGTP(3-) + hydroxyl | intracellular | - | - | -
MNXR62371_i | H(+) + 8-oxo-GTP <-> GTP + hydroxyl | intracellular | - | - | -
MNXR24366_i | H2O + dGTP(3-) + an oxidized flavodoxin <-> a reduced flavodoxin + GTP | intracellular | - | - | -
MNXR4893_i: superoxide:superoxide oxidoreductase | 2 H(+) + 2 superoxide <-> hydrogen peroxide + dioxygen | intracellular | 1.15.1.1 | MetaCyc_GJFK_2213_MONOMER | -
MNXR22261_i | H(+) + 2-iminoacetate + hydrogen peroxide <-> glycine + dioxygen | intracellular | 1.4.3.19 | - | -
MNXR36124_i | S-alkyl-L-cysteine + glycine <-> a [Cys-Gly]-S-conjugate + H2O | intracellular | 3.4.11.2 | MetaCyc_GJFK_1414_MONOMER | -
MNXR63160_i | H2O + 4-hydroxy-2-nonenal-[Cys-Gly] conjugate <-> glycine + 4-hydroxy-2-nonenal-[L-Cys] conjugate | intracellular | 3.4.11.2 | - | -
MNXR21517_i: R09996 | dioxygen + dinitrogen <-> 2 nitric oxide | intracellular | - | - | -
MNXR59606_i: alkane,reduced-flavoprotein:oxygen oxidoreductase (RH-hydroxylating) | H2O + an oxidized flavoprotein + a primary alcohol <-> a reduced flavoprotein + A + dioxygen | intracellular | 1.14.14.1 | MetaCyc_GJFK_141_MONOMER | -
MNXR62547_i | A + alpha-D-galactose <-> H2O + alpha-D-galactoside | intracellular | 3.2.1.22 | MetaCyc_GJFK_3676_MONOMER or MetaCyc_GJFK_2753_MONOMER or MetaCyc_GJFK_2804_MONOMER | -
MNXR61707_i | A + alpha-L-rhamnopyranose <-> an α L-rhamnoside + H2O | intracellular | 3.2.1.40 | MetaCyc_GJFK_3019_MONOMER | -
MNXR4244_i: L-phenylalanine,tetrahydrobiopterin:oxygen oxidoreductase(4-hydroxylating) | 5,6,7,8-tetrahydrobiopterin + dioxygen + L-phenylalanine <-> 4a-hydroxytetrahydrobiopterin + L-tyrosine zwitterion | intracellular | 1.14.16.1 | - | -
MNXR5137_i: L-tryptophan,tetrahydrobiopterin:oxygen oxidoreductase(5-hydroxylating) | 5,6,7,8-tetrahydrobiopterin + dioxygen + L-tryptophan zwitterion <-> 4a-hydroxytetrahydrobiopterin + 5-hydroxy-L-tryptophan zwitterion | intracellular | 1.14.16.4 | MetaCyc_GJFK_2096_MONOMER | -
MNXR54908_i | H(+) + (S)-lactate + GTP <-> H(+) + (2S)-2-phospholactate + GDP(2-) | intracellular | - | - | -
MNXR61575_i | H(+) + alpha-D-glucose 6-phosphate(2-) + GDP-D-glucose <-> H(+) + GDP(2-) + alpha,alpha-trehalose 6-phosphate(2-) | intracellular | 2.4.1.36 | - | -
MNXR55552_i | H(+) + guanosine 3',5'-bis(diphosphate) + AMP <-> ATP + GDP(2-) | intracellular | 2.7.6.5 | MetaCyc_GJFK_2047_MONOMER | -
MNXR63988_i | H2O + dGDP + an oxidized NrdH glutaredoxin-like protein <-> GDP(2-) + a reduced NrdH glutaredoxin-like protein | intracellular | 1.17.4.- | - | -
MNXR63987_i | H2O + dADP + an oxidized NrdH glutaredoxin-like protein <-> ADP + a reduced NrdH glutaredoxin-like protein | intracellular | 1.17.4.- | - | -
MNXR62119_i | CDP + an oxidized NrdH glutaredoxin-like protein <-> H2O + dCDP + a reduced NrdH glutaredoxin-like protein | intracellular | 1.17.4.- | - | -
MNXR63986_i | UDP + a reduced NrdH glutaredoxin-like protein <-> H2O + dUDP + an oxidized NrdH glutaredoxin-like protein | intracellular | 1.17.4.- | - | -
MNXR22870_i | H(+) + alpha,alpha-trehalose 6-phosphate(2-) + ADP <-> alpha-D-glucose 6-phosphate(2-) + ADP-D-glucose | intracellular | 2.4.1.- | - | -
MNXR61972_i | ADP + alpha-D-glucose <-> ADP-D-glucose + alpha-D-glucose | intracellular | 2.4.1.21 | MetaCyc_GJFK_1739_MONOMER | -
MNXR33869_i: alpha,alpha-trehalose:phosphate alpha-D-glucosyltransferase | alpha,alpha-trehalose + phosphate <-> alpha-D-glucose 1-phosphate(2-) + alpha-D-glucose | intracellular | 2.4.1.231 | MetaCyc_GJFK_2797_MONOMER | -
MNXR14470_i | H2O + nigerose <-> 2 alpha-D-glucose | intracellular | 3.2.1.-, 3.2.1.20, 3.2.1.3 | MetaCyc_GJFK_21_MONOMER or MetaCyc_GJFK_48_MONOMER or MetaCyc_GJFK_1498_MONOMER or MetaCyc_GJFK_1554_MONOMER or MetaCyc_GJFK_1725_MONOMER or MetaCyc_GJFK_1947_MONOMER | -
MNXR61970_i | alpha-D-glucose <-> glycogen | intracellular | 2.4.1.18 | MetaCyc_GJFK_2807_MONOMER | -
MNXR61973_i | limit dextrin + alpha-D-glucose 1-phosphate(2-) <-> glycogen + phosphate | intracellular | 2.4.1.1 | MetaCyc_GJFK_3595_MONOMER | -
MNXR37145_i | alpha-maltotetraose + alpha-D-glucose 1-phosphate(2-) <-> glycogen + phosphate | intracellular | 2.4.1.1 | MetaCyc_GJFK_3595_MONOMER | -
MNXR63227_i | H2O + glycogen <-> linear maltodextrin | intracellular | 3.2.1.68 | MetaCyc_GJFK_2137_MONOMER | -
MNXR59286_i: 1,4-alpha-D-Glucan:orthophosphate alpha-D-glucosyltransferase | linear maltodextrin + phosphate <-> linear maltodextrin + alpha-D-glucose 1-phosphate(2-) | intracellular | 2.4.1.1 | MetaCyc_GJFK_3595_MONOMER | -
MNXR61837_i | linear maltodextrin <-> a maltooligosyl-trehalose | intracellular | 5.4.99.15 | MetaCyc_GJFK_2138_MONOMER | -
MNXR61690_i | alpha,alpha-trehalose + linear maltodextrin <-> a maltooligosyl-trehalose | intracellular | 3.2.1.141 | MetaCyc_GJFK_1197_MONOMER or MetaCyc_GJFK_1287_MONOMER or MetaCyc_GJFK_2139_MONOMER or MetaCyc_GJFK_2259_MONOMER or MetaCyc_GJFK_2314_MONOMER or MetaCyc_GJFK_2342_MONOMER or MetaCyc_GJFK_2347_MONOMER or MetaCyc_GJFK_2749_MONOMER or MetaCyc_GJFK_2796_MONOMER or MetaCyc_GJFK_3400_MONOMER | -
MNXR62565_i | starch + H2O <-> D-glucopyranose + linear maltodextrin + beta-maltose | intracellular | 3.2.1.- | MetaCyc_GJFK_1197_MONOMER or MetaCyc_GJFK_1287_MONOMER or MetaCyc_GJFK_2259_MONOMER or MetaCyc_GJFK_2314_MONOMER or MetaCyc_GJFK_2342_MONOMER or MetaCyc_GJFK_2347_MONOMER or MetaCyc_GJFK_2749_MONOMER or MetaCyc_GJFK_2796_MONOMER or MetaCyc_GJFK_3400_MONOMER | -
MNXR62566_i | linear maltodextrin + alpha-D-glucose <-> linear maltodextrin + beta-maltose | intracellular | 2.4.1.25 | MetaCyc_GJFK_1412_MONOMER | -
MNXR36980_i | alpha,alpha-trehalose <-> beta-maltose | intracellular | 5.4.99.16 | MetaCyc_GJFK_2797_MONOMER | -
MNXR39720_i | H2O + alpha-maltotriose <-> beta-maltose + alpha-D-glucose | intracellular | 3.2.1.20 | MetaCyc_GJFK_2342_MONOMER | -
MNXR61672_i | starch + H2O <-> glucose + beta-maltose | intracellular | 3.2.1.1 | MetaCyc_GJFK_1197_MONOMER or MetaCyc_GJFK_1287_MONOMER or MetaCyc_GJFK_2259_MONOMER or MetaCyc_GJFK_2314_MONOMER or MetaCyc_GJFK_2342_MONOMER or MetaCyc_GJFK_2347_MONOMER or MetaCyc_GJFK_2749_MONOMER or MetaCyc_GJFK_2796_MONOMER or MetaCyc_GJFK_3400_MONOMER or MetaCyc_GJFK_2348_MONOMER | -
MNXR39730_i | beta-D-glucose + alpha-maltotetraose <-> alpha-maltotriose + beta-maltose | intracellular | 2.4.1.25 | MetaCyc_GJFK_1412_MONOMER | -
MNXR39737_i | alpha-maltotriose + alpha-D-glucose 1-phosphate(2-) <-> alpha-maltotetraose + phosphate | intracellular | 2.4.1.1 | MetaCyc_GJFK_3595_MONOMER | -
MNXR63884_i | H2O + limit dextrin <-> alpha-maltotetraose + a debranched limit dextrin | intracellular | 3.2.1.33 | MetaCyc_GJFK_2137_MONOMER or MetaCyc_GJFK_2794_MONOMER | -
MNXR19762_i | beta-D-glucose + a debranched limit dextrin <-> a limit dextrin with short branches + H2O | intracellular | 3.2.1.33 | - | -
MNXR63669_i | limit dextrin <-> a limit dextrin with short branches | intracellular | 2.4.1.25 | MetaCyc_GJFK_1412_MONOMER | -
MNXR37839_i | alpha-D-glucose 1-phosphate(2-) <-> a debranched limit dextrin + phosphate | intracellular | 2.4.1.1 | MetaCyc_GJFK_3595_MONOMER | -
MNXR62592_i | alpha-maltotriose + glucan <-> D-glucopyranose + glucan | intracellular | 2.4.1.25 | MetaCyc_GJFK_1412_MONOMER | -
MNXR63785_i | H(+) + UDP + alpha,alpha-trehalose <-> D-glucopyranose + UDP-D-glucose(2-) | intracellular | - | MetaCyc_GJFK_2797_MONOMER | -
MNXR61962_i | D-glucopyranose <-> keto-D-fructose | intracellular | 5.3.1.5 | MetaCyc_GJFK_584_MONOMER | -
MNXR63367_i | a glucosylated glycogenin + UDP <-> a glucosylated glycogenin + UDP-D-glucose(2-) | intracellular | 2.4.1.11 | MetaCyc_GJFK_1739_MONOMER | -
MNXR61869_i | H2O + alpha-D-glucose <-> alpha-maltopentaose + alpha-D-glucose | intracellular | 3.2.1.1 | MetaCyc_GJFK_1197_MONOMER or MetaCyc_GJFK_1287_MONOMER or MetaCyc_GJFK_2259_MONOMER or MetaCyc_GJFK_2314_MONOMER or MetaCyc_GJFK_2342_MONOMER or MetaCyc_GJFK_2347_MONOMER or MetaCyc_GJFK_2749_MONOMER or MetaCyc_GJFK_2796_MONOMER or MetaCyc_GJFK_3400_MONOMER or MetaCyc_GJFK_2348_MONOMER | -